SRR9274794.asm1 (Gibbons-Lab/2021_microbiome_course_data): Nucleotide Metabolism
Organism: an organism or community that the file does not name
15 reactions and 15 genes.
The model file names no subsystems; reactions are grouped by the subsystem or pathway that their identifiers have in BiGG, VMH, KEGG or MetaCyc, so a group may be only a fragment of its pathway.

1. Adenylate kinase (Inorganic triphosphate) (ADK2), EC 2.7.4.3
   AMP + Inorganic triphosphate <-> ADP + Diphosphate  (cytosol)
   Genes: k141_1_1
   MetaNetX MNXR95451

2. Adenylate kinase (Inorganic triphosphate) (ADK2_1)
   AMP + Inorganic triphosphate <-> ADP + Diphosphate  (cytosol)
   Genes: k141_1_1

3. ADPribose diphosphatase (ADPRDP_1)
   ADPribose + H2O -> AMP + Alpha-D-Ribose 5-phosphate + 2 H+  (cytosol)
   Genes: k141_4_23

4. NCAIR synthetase and NCAIR mutase (AIRC4)
   5-amino-1-(5-phospho-D-ribosyl)imidazole + ATP + Bicarbonate -> 5-amino-1-(5-phospho-D-ribosyl)imidazole-4-carboxylate + ADP + H+ + Phosphate  (cytosol)
   Genes: k141_76_82 and k141_76_83

5. Aspartate carbamoyltransferase (ASPCT_2)
   L-Aspartate + Carbamoyl phosphate -> N-Carbamoyl-L-aspartate + H+ + Phosphate  (cytosol)
   Genes: k141_64_23

6. ATP pyridoxal 5'-phosphotransferase (ATPX5P)
   ATP + Pyridoxamine -> ADP + Pyridoxamine 5'-phosphate + H+  (cytosol)
   Genes: k141_28_56

7. DTTP cytidine 5'-phosphotransferase (CDDTPP)
   Cytidine + DTTP <-> CMP + DTDP + H+  (cytosol)

8. NAD kinase dTTP (NADKd)
   DTTP + Nicotinamide adenine dinucleotide <-> DTDP + Nicotinamide adenine dinucleotide phosphate + H+  (cytosol)
   Genes: k141_47_38

9. CTP synthase  NH3 (CTPS1), EC 6.3.4.2
   ATP + Ammonium + UTP -> ADP + CTP + 2 H+ + Phosphate  (cytosol)
   Genes: k141_34_27
   Rhea 16597, 16598; KEGG R00571; MetaNetX MNXR96944

10. Dihydoorotic acid dehydrogenase NAD (DHORD6)
   (S)-Dihydroorotate + Nicotinamide adenine dinucleotide -> H+ + Nicotinamide adenine dinucleotide - reduced + Orotate  (cytosol)
   Genes: k141_64_27 and k141_64_28

11. Deoxyribokinase (DRBK_1)
   ATP + Deoxyribose -> 2-Deoxy-D-ribose 5-phosphate + ADP + H+  (cytosol)
   Genes: k141_41_11

12. Glutamyl-tRNA synthetase (GLUTRS_3)
   ATP + L-Glutamate + TRNA (Glu) -> AMP + L-Glutamyl-tRNA(Glu) + Diphosphate  (cytosol)
   Genes: k141_19_2

13. 5-Methylcytosine aminohydrolase (MCSNAH), EC 3.5.4.1
   5-Methylcytosine + H2O + H+ -> Ammonium + Thymine  (cytosol)
   Genes: k141_13_39 or k141_2_7
   Rhea 30759, 30760; KEGG R01411; MetaNetX MNXR101425

14. Purine-nucleoside phosphorylase (Inosine) (PUNP5_1)
   Inosine + Phosphate <-> Hypoxanthine + Alpha-D-Ribose 1-phosphate  (cytosol)

15. ITP cytidine 5'-phosphotransferase (UUPP)
   Cytidine + ITP -> CMP + IDP + H+  (cytosol)
   Genes: k141_10_19